One subsystem of Path2Models BMID000000140897, a genome-scale metabolic model of Staphylococcus aureus subsp. aureus USA300_FPR3757: 1 reaction and 1 gene.
The model assigns no subsystems; reactions are grouped by the KEGG pathway of their KEGG reaction, so a group may be only a fragment of its pathway. Arrows are two-way because the pipeline did not curate directions.

1. farnesyl-diphosphate:farnesyl-diphosphate farnesyltransferase, EC 2.5.1.-, 2.5.1.103, 2.5.1.21, 2.5.1.96
   2 Farnesyl diphosphate <-> diphosphate(3-) + presqualene diphosphate  (intracellular)
   Genes: SAUSA300_2499
   KEGG R00702

Subsystem: Steroid biosynthesis